One subsystem of 2702.479 (emmamglass/bacterialvaginosis_interactions), a genome-scale metabolic model of Gardnerella vaginalis: 8 reactions and 8 genes.
The model file names no subsystems; reactions are grouped by the subsystem or pathway that their identifiers have in BiGG, VMH, KEGG or MetaCyc, so a group may be only a fragment of its pathway.
The model names genes by KEGG entries, such as gvh:HMPREF9231_0746. These are probably homologs, not this organism's own genes.

1. GALU, EC 2.7.7.9
   UTP + Glucose-1-phosphate ⇌ UDP-glucose + PPi  (cytosol)
   Genes: gvh:HMPREF9231_0746

2. L-Arabinose aldose-ketose-isomerase, EC 5.3.1.4
   alpha-L-Arabinose ⇌ L-Ribulose  (cytosol)
   Genes: gvh:HMPREF9231_1181

3. ATP:L-ribulose 5-phosphotransferase, EC 2.7.1.16
   ATP + L-Ribulose ⇌ L-ribulose-5-phosphate + ADP + H+  (cytosol)
   Genes: lpl:lp_3556

4. L-ribulose-5-phosphate 4-epimerase, EC 5.1.3.4
   L-ribulose-5-phosphate ⇌ D-Xylulose5-phosphate  (cytosol)
   Genes: gvh:HMPREF9231_1182

5. Xylulokinase, EC 2.7.1.17
   D-Lyxulose + ATP ⇌ ADP + H+ + D-Xylulose5-phosphate  (cytosol)
   Genes: bgx:ESN35_08215

6. 2-Dehydro-3-Deoxy-D-Pentonate Glycolaldehyde-Lyase (Pyruvate-Forming), EC 4.1.2.28
   2-Dehydro-3-deoxy-D-xylonate ⇌ Pyruvate + Glycolaldehyde  (cytosol)
   Genes: est:DN752_12410 or gvg:HMPREF0421_20691

7. D-xylose aldose-ketose-isomerase, EC 5.3.1.5
   alpha-D-Xylose ⇌ D-Lyxulose  (cytosol)
   Genes: bad:BAD_0422

8. ATP:D-ribulose 5-phosphotransferase, EC 2.7.1.16
   alpha-D-Ribulose + ATP ⇌ ADP + H+ + D-Ribulose5-phosphate  (cytosol)
   Genes: lpl:lp_3556

Subsystem: Pentose and glucuronate interconversions